Glycerolipid metabolism in Ligilactobacillus ruminis ATCC 25644
Subsystem of Lactobacillus ruminis ATCC 25644 (Tjmoutinho/Lactobacillus), a genome-scale metabolic model of Ligilactobacillus ruminis ATCC 25644. It holds 3 reactions and 6 genes.
The model file names no subsystems; reactions are grouped by the subsystem or pathway that their identifiers have in BiGG, VMH, KEGG or MetaCyc, so a group may be only a fragment of its pathway.

1. glycerol:NAD+ 2-oxidoreductase, EC 1.1.1.6
   NAD + Glycerol ⇌ NADH + H+ + Glycerone  (cytosol)
   Genes: 525362_._3_._peg_._2054 or 525362_._3_._peg_._2054

2. ATP:glycerone phosphotransferase, EC 2.7.1.29
   ATP + Glycerone ⇌ ADP + H+ + Glycerone-phosphate  (cytosol)
   Genes: 525362_._3_._peg_._41

3. Glycerol:NAD+ oxidoreductase, EC 1.1.1.-, 1.1.1.1, 1.1.1.21
   NAD + Glycerol ⇌ NADH + H+ + D-Glyceraldehyde  (cytosol)
   Genes: 525362_._3_._peg_._149 or 525362_._3_._peg_._1639 or 525362_._3_._peg_._235 or 525362_._3_._peg_._743

Genes: 525362_._3_._peg_._2054, 525362_._3_._peg_._149, 525362_._3_._peg_._1639, 525362_._3_._peg_._235, 525362_._3_._peg_._743, 525362_._3_._peg_._41